Generated by homology with MetaCyc database (JunGeng/Microbiota-D3): sucrose degradation III (sucrose invertase)
Organism: Lachnospiraceae bacterium 1 4 56FAA
3 reactions and 3 genes.

1. glucokinase;alpha-D-glucopyranose 6-kinase;ATP:D-glucose 6-phosphotransferase;hexokinase, EC 2.7.1.1, 2.7.1.2
   ATP + D-Glucose → ADP + D-glucose-6-phosphate + H+  (system)
   Genes: WP_009266265.1

2. phosphohexose isomerase;phosphoglucose isomerase;glucose-6-phosphate isomerase;Glucose-6-phosphate isomerase;glucose 6-phosphate isomerase, EC 5.3.1.9
   D-glucose-6-phosphate ⇌ beta-D-fructofuranose 6-phosphate  (system)
   Genes: WP_009267578.1

3. fructokinase;ATP:D-fructose 6-phosphotransferase;manno(fructo)kinase, EC 2.7.1.4
   ATP + beta-D-fructofuranose → ADP + beta-D-fructofuranose 6-phosphate + H+  (system)
   Genes: WP_009267202.1

Genes: WP_009266265.1, WP_009267202.1, WP_009267578.1